Starch and sucrose metabolism in Lactobacillus taiwanensis
Subsystem of Lactobacillus taiwanensis strain 601a (Tjmoutinho/Lactobacillus), a genome-scale metabolic model of Lactobacillus taiwanensis. It holds 8 reactions and 7 genes.
The model file names no subsystems; reactions are grouped by the subsystem or pathway that their identifiers have in BiGG, VMH, KEGG or MetaCyc, so a group may be only a fragment of its pathway.

reaction | equation | compartment | EC | gene rule | PMID
alpha,alpha-Trehalose:orthophosphate beta-D-glucosyltransferase | Phosphate + TRHL ⇌ D-Glucose + beta-D-Glucose 1-phosphate | cytosol | 2.4.1.64 | 508451_._10_._peg_._859 | -
Maltose:phosphate 1-beta-D-glucosyltransferase | Phosphate + Maltose ⇌ D-Glucose + beta-D-Glucose 1-phosphate | cytosol | 2.4.1.8 | 508451_._10_._peg_._859 | -
alpha,alpha-Trehalose-6-phosphate phosphoglucohydrolase | H2O + Trehalose 6-phosphate ⇌ D-Glucose + D-glucose-6-phosphate | cytosol | 3.2.1.122, 3.2.1.93 | 508451_._10_._peg_._89 | -
Maltodextrin glucosidase (maltotriose) | H2O + Amylotriose ⇌ D-Glucose + Maltose | cytosol | 2.4.1.8, 3.2.1.20 | 508451_._10_._peg_._857 | -
alpha,alpha-Trehalose glucohydrolase | H2O + TRHL ⇌ 2 D-Glucose | cytosol | 3.2.1.28 | 508451_._10_._peg_._1622 | -
maltose glucohydrolase | H2O + Maltose → 2 D-Glucose | cytosol | 3.2.1.20 | 508451_._10_._peg_._857 or 508451_._10_._peg_._2111 | -
beta-D-Glucose 1-phosphate 1,6-phosphomutase | beta-D-Glucose 1-phosphate ⇌ beta-D-Glucose 6-phosphate | cytosol | 5.4.2.6 | 508451_._10_._peg_._860 or 508451_._10_._peg_._860 | -
3-phospho-D-glyceroyl-phosphate:alpha-D-glucose-1-phosphate 6-phosphotransferase | H+ + Glucose-1-phosphate + 1,3-Bisphospho-D-glycerate ⇌ 3-Phosphoglycerate + alpha-D-glucose-1,6-biphosphate | cytosol | 2.7.1.106 | 508451_._10_._peg_._1535 | -